Citrate cycle (TCA cycle) in Escherichia coli (strain SE11)
Subsystem of Path2Models BMID000000141156, a genome-scale metabolic model of Escherichia coli (strain SE11). It holds 26 reactions and 50 genes.
The model assigns no subsystems; reactions are grouped by the KEGG pathway of their KEGG reaction, so a group may be only a fragment of its pathway. Arrows are two-way because the pipeline did not curate directions.

1. oxalosuccinate carboxy-lyase (2-oxoglutarate-forming), EC 1.1.1.41, 1.1.1.42, 4.1.1.-
   H(+) + oxalatosuccinate(3-) ⇌ CO(2) + 2-oxoglutarate  (intracellular)
   Genes: ECSE_1202 or MetaCyc_GHUU_1228_MONOMER
   KEGG R00268

2. R00621, EC 1.2.4.2
   2 H(+) + 2-oxoglutarate + Thiamine diphosphate ⇌ CO(2) + 3-Carboxy-1-hydroxypropyl-ThPP  (intracellular)
   Genes: ECSE_0785 or ECSE_0116 or ECSE_0786
   KEGG R00621

3. R03316, EC 1.2.4.2
   [Dihydrolipoyllysine-residue succinyltransferase] S-succinyldihydrolipoyllysine + Thiamine diphosphate ⇌ 3-Carboxy-1-hydroxypropyl-ThPP + Enzyme N6-(lipoyl)lysine  (intracellular)
   Genes: ECSE_0785 or ECSE_0116 or ECSE_0786
   KEGG R03316

4. R03270, EC 1.2.4.1
   H(+) + [Dihydrolipoyllysine-residue acetyltransferase] S-acetyldihydrolipoyllysine + Thiamine diphosphate ⇌ 2-Hydroxyethyl-ThPP + Enzyme N6-(lipoyl)lysine  (intracellular)
   Genes: ECSE_0114 or ECSE_0115 or ECSE_0116
   KEGG R03270

5. pyruvate:thiamin diphosphate acetaldehydetransferase (decarboxylating), EC 1.2.4.1, 2.2.1.6, 4.1.1.1
   H(+) + H(+) + pyruvate + Thiamine diphosphate ⇌ CO(2) + 2-Hydroxyethyl-ThPP  (intracellular)
   Genes: ECSE_0114 or ECSE_0079 or ECSE_0080 or ECSE_3954 or ECSE_3955 or ECSE_4051 or ECSE_4052 or ECSE_0115 or ECSE_0116 or MetaCyc_GHUU_114_MONOMER or MetaCyc_GHUU_952_MONOMER
   KEGG R00014

6. ATP:oxaloacetate carboxy-lyase (transphosphorylating;phosphoenolpyruvate-forming), EC 4.1.1.49
   CO(2) + ADP + phosphoenolpyruvate ⇌ ATP + oxaloacetate  (intracellular)
   Genes: ECSE_3666 or ECSE_4249 or MetaCyc_GHUU_3732_MONOMER or MetaCyc_GHUU_4331_MONOMER
   KEGG R00341

7. acetyl-CoA:oxaloacetate C-acetyltransferase (thioester-hydrolysing), EC 2.3.3.1, 2.3.3.3, 4.1.3.7
   H2O + acetyl-CoA(4-) + oxaloacetate ⇌ H(+) + CoA + citrate  (intracellular)
   Genes: ECSE_0780 or ECSE_0683 or ECSE_0684 or ECSE_0685 or MetaCyc_GHUU_795_MONOMER
   KEGG R00351

8. citrate hydro-lyase (cis-aconitate-forming), EC 4.2.1.3, 4.2.1.4
   H2O + cis-aconitate(3-) ⇌ citrate  (intracellular)
   Genes: ECSE_0118 or ECSE_0824 or ECSE_1326 or MetaCyc_GHUU_118_MONOMER or MetaCyc_GHUU_1354_MONOMER
   KEGG R01325

9. acetyl-CoA:oxaloacetate C-acetyltransferase [(pro-S)-carboxymethyl-forming, ADP-phosphorylating], EC 2.3.3.8, 4.1.3.6
   CoA + citrate + ATP ⇌ acetyl-CoA(4-) + oxaloacetate + ADP + phosphate  (intracellular)
   Genes: ECSE_0780 or ECSE_0683 or ECSE_0684 or ECSE_0685
   KEGG R00352

10. acetyl-CoA:enzyme N6-(dihydrolipoyl)lysine S-acetyltransferase, EC 2.3.1.12
   dihydrolipoylprotein + acetyl-CoA(4-) ⇌ CoA + [Dihydrolipoyllysine-residue acetyltransferase] S-acetyldihydrolipoyllysine  (intracellular)
   Genes: ECSE_0115 or ECSE_0114 or ECSE_0116
   KEGG R02569

11. pyruvate:ferredoxin 2-oxidoreductase (CoA-acetylating), EC 1.2.7.-, 1.2.7.1
   H(+) + CO(2) + reduced ferredoxin + acetyl-CoA(4-) ⇌ CoA + oxidized ferredoxin + pyruvate  (intracellular)
   Genes: ECSE_0114 or ECSE_0115 or ECSE_0116 or ECSE_0881 or ECSE_0962 or ECSE_3398 or ECSE_4244 or ECSE_1461
   KEGG R01196

12. 2-oxoglutarate:ferredoxin oxidoreductase (decarboxylating), EC 1.2.7.3
   2 H(+) + CO(2) + 2 reduced ferredoxin + succinyl-CoA(5-) ⇌ CoA + 2 oxidized ferredoxin + 2-oxoglutarate  (intracellular)
   Genes: ECSE_0116 or ECSE_0785 or ECSE_0786
   KEGG R01197

13. Isocitrate:NAD+ oxidoreductase (decarboxylating), EC 1.1.1.286, 1.1.1.41
   NAD(+) + isocitrate(3-) ⇌ NADH(2-) + CO(2) + 2-oxoglutarate  (intracellular)
   Genes: ECSE_1202
   KEGG R00709

14. GTP:oxaloacetate carboxy-lyase (adding GTP;phosphoenolpyruvate-forming), EC 4.1.1.32
   H(+) + oxaloacetate + GTP ⇌ CO(2) + GDP(2-) + phosphoenolpyruvate  (intracellular)
   Genes: ECSE_3666 or ECSE_4249 or MetaCyc_GHUU_3732_MONOMER or MetaCyc_GHUU_4331_MONOMER
   KEGG R00431

15. ITP:oxaloacetate carboxy-lyase (adding ITP; phosphoenolpyruvate-forming), EC 4.1.1.32, 4.1.1.49
   H(+) + CO(2) + phosphoenolpyruvate + IDP ⇌ ITP(3-) + oxaloacetate  (intracellular)
   Genes: ECSE_3666 or ECSE_4249
   KEGG R00726

16. Succinate:CoA ligase (IDP-forming), EC 6.2.1.4
   H(+) + phosphate + IDP + succinyl-CoA(5-) ⇌ CoA + succinate(2-) + ITP(3-)  (intracellular)
   Genes: ECSE_0787 or ECSE_0788
   KEGG R00727

17. Succinate:CoA ligase (ADP-forming), EC 6.2.1.4, 6.2.1.5
   ADP + phosphate + succinyl-CoA(5-) ⇌ CoA + succinate(2-) + ATP  (intracellular)
   Genes: ECSE_0787 or ECSE_0788
   KEGG R00405

18. Succinate:CoA ligase (GDP-forming), EC 6.2.1.4
   H(+) + CoA + succinate(2-) + GTP ⇌ GDP(2-) + phosphate + succinyl-CoA(5-)  (intracellular)
   Genes: ECSE_0787 or ECSE_0788
   KEGG R00432

19. succinyl-CoA:enzyme N6-(dihydrolipoyl)lysine S-succinyltransferase, EC 2.3.1.61
   dihydrolipoylprotein + succinyl-CoA(5-) ⇌ CoA + [Dihydrolipoyllysine-residue succinyltransferase] S-succinyldihydrolipoyllysine  (intracellular)
   Genes: ECSE_0786 or ECSE_0116 or ECSE_0785
   KEGG R02570

20. Succinate:ubiquinone oxidoreductase, EC 1.3.5.1
   succinate(2-) + Ubiquinone ⇌ Ubiquinol + fumarate(2-)  (intracellular)
   Genes: ECSE_0781 or ECSE_0782 or ECSE_0783 or ECSE_0784 or ECSE_4453 or ECSE_4454 or ECSE_4455 or ECSE_4456
   KEGG R02164

21. (S)-malate hydro-lyase (fumarate-forming), EC 4.2.1.2
   H2O + fumarate(2-) ⇌ (S)-malate  (intracellular)
   Genes: ECSE_1732 or ECSE_1733 or ECSE_4420 or MetaCyc_GHUU_1760_MONOMER or MetaCyc_GHUU_4515_MONOMER
   KEGG R01082

22. (S)-malate:NAD+ oxidoreductase, EC 1.1.1.299, 1.1.1.37, 1.1.1.38
   H(+) + NADH(2-) + oxaloacetate ⇌ NAD(+) + (S)-malate  (intracellular)
   Genes: ECSE_3515
   KEGG R00342

23. enzyme N6-(dihydrolipoyl)lysine:NAD+ oxidoreductase, EC 1.8.1.4
   H(+) + NADH(2-) + Enzyme N6-(lipoyl)lysine ⇌ dihydrolipoylprotein + NAD(+)  (intracellular)
   Genes: ECSE_0116 or ECSE_0785 or ECSE_0786 or ECSE_0114 or ECSE_0115
   KEGG R07618

24. Pyruvate:carbon-dioxide ligase (ADP-forming), EC 6.4.1.1
   pyruvate + ATP + bicarbonate ⇌ H(+) + oxaloacetate + ADP + phosphate  (intracellular)
   KEGG R00344

25. Isocitrate:NADP+ oxidoreductase, EC 1.1.1.42
   H(+) + oxalatosuccinate(3-) + NADPH ⇌ NADP(+) + isocitrate(3-)  (intracellular)
   Genes: ECSE_1202
   KEGG R01899

26. isocitrate hydro-lyase (cis-aconitate-forming), EC 4.2.1.3
   H2O + cis-aconitate(3-) ⇌ isocitrate(3-)  (intracellular)
   Genes: ECSE_0118 or ECSE_0824 or ECSE_1326
   KEGG R01900

Genes: ECSE_0114, ECSE_0079, ECSE_0080, ECSE_3954, ECSE_3955, ECSE_4051, ECSE_4052, ECSE_0115, ECSE_0116, MetaCyc_GHUU_114_MONOMER, MetaCyc_GHUU_952_MONOMER, ECSE_0785, ECSE_0786, ECSE_3666, ECSE_4249, MetaCyc_GHUU_3732_MONOMER, MetaCyc_GHUU_4331_MONOMER, ECSE_0787, ECSE_0788, ECSE_1202, MetaCyc_GHUU_1228_MONOMER, ECSE_1732, ECSE_1733, ECSE_4420, MetaCyc_GHUU_1760_MONOMER, MetaCyc_GHUU_4515_MONOMER, ECSE_0118, ECSE_0824, ECSE_1326, MetaCyc_GHUU_118_MONOMER, MetaCyc_GHUU_1354_MONOMER, ECSE_0780, ECSE_0683, ECSE_0684, ECSE_0685, MetaCyc_GHUU_795_MONOMER, ECSE_3515, ECSE_0881, ECSE_0962, ECSE_3398, ECSE_4244, ECSE_1461, ECSE_0781, ECSE_0782, ECSE_0783, ECSE_0784, ECSE_4453, ECSE_4454, ECSE_4455, ECSE_4456